Glycerophospholipid metabolism in Acinetobacter baumannii TYTH 1 (part 1 of 2)
Subsystem of AGORA2 Acinetobacter baumannii TYTH 1, a genome-scale metabolic model of Acinetobacter baumannii TYTH 1, version 2.01. It holds 182 reactions and 23 genes.

1. 14-methyl-hexa-decanoyl-ACP[acyl-carrier-protein] transferase (AIHPDCOATA), EC 2.3.1.180
   14-methyl-hexa-decanoyl-ACP + CoA ⇌ acyl carrier protein + fa12coa,Anteiso-C17:0 CoA Anteisoheptadecanoyl-CoA  (cytosol)
   Genes: M3Q_RS09245 or M3Q_RS05220

2. 2-methylbutanoyl-CoA[acyl-carrier-protein] transferase (2MBCOATA), EC 2.3.1.180
   2-methylbutanoyl-CoA(4-) + acyl carrier protein ⇌ 2-methylbutanoyl-ACP,2-methylbutyryl-ACP + CoA  (cytosol)
   Genes: M3Q_RS09245 or M3Q_RS05220

3. 12-methyl-tetra-decanoyl-ACP[acyl-carrier-protein] transferase (AIPDCOATA), EC 2.3.1.180
   12-methyl-tetra-decanoyl-ACP + CoA ⇌ acyl carrier protein + fa4coa,Anteiso-C15:0 CoA Anteisopentadecanoyl-CoA  (cytosol)
   Genes: M3Q_RS05220 or M3Q_RS09245

4. 2-methylpropionyl-CoA[acyl-carrier-protein] transferase (IBCOATA), EC 2.3.1.180
   acyl carrier protein + isobutyryl-CoA(4-) ⇌ 2-methylpropionyl-ACP,isobutyryl-ACP + CoA  (cytosol)
   Genes: M3Q_RS09245 or M3Q_RS05220

5. 14-methyl-pentadecanoyl-ACP[acyl-carrier-protein] transferase (IHDCOATA), EC 2.3.1.180
   14-methyl-pentadecanoyl-ACP + CoA ⇌ acyl carrier protein + fa6coa,Iso-C16:0 CoA Isohexadecanoyl-CoA  (cytosol)
   Genes: M3Q_RS09245 or M3Q_RS05220

6. 15-methyl-hexa-decanoyl-ACP[acyl-carrier-protein] transferase (IHPDCOATA), EC 2.3.1.180
   15-methyl-hexa-decanoyl-ACP + CoA ⇌ acyl carrier protein + fa11coa, Iso-C17:0 CoA Isoheptadecanoyl-CoA  (cytosol)
   Genes: M3Q_RS05220 or M3Q_RS09245

7. 13-methyl-tetra-decanoyl-ACP[acyl-carrier-protein] transferase (IPDCOATA), EC 2.3.1.180
   13-methyl-tetra-decanoyl-ACP + CoA ⇌ acyl carrier protein + fa3coa,Iso-C15:0 CoA Isopentadecanoyl-CoA  (cytosol)
   Genes: M3Q_RS09245 or M3Q_RS05220

8. 12-methyl-tridecanoyl-ACP[acyl-carrier-protein] transferase (ITDCOATA), EC 2.3.1.180
   12-methyl-tridecanoyl-ACP + CoA ⇌ acyl carrier protein + fa1coa,Iso-C14:0 CoA Isotetradecanoyl-CoA  (cytosol)
   Genes: M3Q_RS09245 or M3Q_RS05220

9. 3-methylbutanoyl-CoA[acyl-carrier-protein] transferase (IVCOATA), EC 2.3.1.180
   acyl carrier protein + Isovaleryl-CoA ⇌ 3-methylbutanoyl-ACP,isovaleryl-ACP + CoA  (cytosol)
   Genes: M3Q_RS05220 or M3Q_RS09245

10. hexadecanoyl-ACP[acyl-carrier-protein] transferase (PMTCOATA), EC 2.3.1.180
   CoA + Palmitoyl-ACP (n-C16:0ACP) ⇌ acyl carrier protein + Palmitoyl-CoA (n-C16:0CoA)  (cytosol)
   Genes: M3Q_RS09245 or M3Q_RS05220

11. stearyl-ACP[acyl-carrier-protein] transferase (STCOATA), EC 2.3.1.180
   CoA + Octadecanoyl-ACP (n-C18:0ACP) ⇌ acyl carrier protein + Stearoyl-CoA (n-C18:0CoA)  (cytosol)
   Genes: M3Q_RS09245 or M3Q_RS05220

12. tetradecanoyl-ACP[acyl-carrier-protein] transferase (TDCOATA), EC 2.3.1.180
   CoA + Myristoyl-ACP (n-C14:0ACP) ⇌ acyl carrier protein + Tetradecanoyl-CoA (n-C14:0CoA)  (cytosol)
   Genes: M3Q_RS05220 or M3Q_RS09245

13. myristoyl-1-acylglycerol-3-phosphate O-acyltransferase (ACOAAGPAT140), EC 2.3.1.51
   1-tetradecanoyl-sn-glycerol 3-phosphate + Tetradecanoyl-CoA (n-C14:0CoA) → CoA + 1,2-ditetradecanoyl-sn-glycerol 3-phosphate  (cytosol)
   Genes: M3Q_RS17345 or M3Q_RS16350

14. CDP-diacylglycerol synthetase (n-C14:0) (DASYN140), EC 2.7.7.41
   CTP + H+ + 1,2-ditetradecanoyl-sn-glycerol 3-phosphate → CDP-1,2-ditetradecanoylglycerol + Diphosphate  (cytosol)
   Genes: M3Q_RS12340

15. Phosphatidylglycerol synthase (n-C14:0) (PGSA140), EC 2.7.8.5
   CDP-1,2-ditetradecanoylglycerol + Glycerol 3-phosphate → CMP + H+ + Phosphatidylglycerophosphate (ditetradecanoyl, n-C14:0)  (cytosol)
   Genes: M3Q_RS02895

16. phosphatidylglycerol phosphate phosphatase (n-C14:0) (PGPP140), EC 3.1.3.27
   H2O + Phosphatidylglycerophosphate (ditetradecanoyl, n-C14:0) → Phosphatidylglycerol (ditetradecanoyl, n-C14:0) + phosphate  (cytosol)
   Genes: M3Q_RS00675

17. myristoyl-cardiolipin synthase (CLPNS140), EC 2.7.8.-
   2 Phosphatidylglycerol (ditetradecanoyl, n-C14:0) ⇌ cardiolipin (tetratetradecanoyl, n-C14:0) + Glycerol  (cytosol)
   Genes: M3Q_RS17340 or M3Q_RS10920

18. palmitoyl-cardiolipin synthase (CLPNS160), EC 2.7.8.-
   2 Phosphatidylglycerol (dihexadecanoyl, n-C16:0) ⇌ cardiolipin (tetrahexadecanoyl, n-C16:0) + Glycerol  (cytosol)
   Genes: M3Q_RS17340 or M3Q_RS10920

19. stearoyl-cardiolipin synthase (CLPNS180), EC 2.7.8.-
   2 Phosphatidylglycerol (dioctadecanoyl, n-C18:0) ⇌ cardiolipin (tetraoctadecanoyl, n-C18:0) + Glycerol  (cytosol)
   Genes: M3Q_RS17340 or M3Q_RS10920

20. anteisopentadecanoyl-cardiolipin synthase (CLPNSAI15), EC 2.7.8.-
   2 Phosphatidylglycerol (12-methyl-tetradecanoyl, anteiso-C15) ⇌ cardiolipin (12-methyl-tetradecanoyl, anteiso-C15) + Glycerol  (cytosol)
   Genes: M3Q_RS10920 or M3Q_RS17340

21. anteisoheptadecanoyl-cardiolipin synthase (CLPNSAI17), EC 2.7.8.-
   2 Phosphatidylglycerol (14-methyl-hexadecanoyl, anteiso-C17) ⇌ cardiolipin (14-methyl-hexadecanoyl, anteiso-C17) + Glycerol  (cytosol)
   Genes: M3Q_RS10920 or M3Q_RS17340

22. isotetradecanoyl-cardiolipin synthase (CLPNSI14), EC 2.7.8.-
   2 Phosphatidylglycerol (12-methyltridecanoyl, iso-C14) ⇌ cardiolipin (12-methyl-tridecanoyl, iso-C14) + Glycerol  (cytosol)
   Genes: M3Q_RS17340 or M3Q_RS10920

23. isopentadecanoyl-cardiolipin synthase (CLPNSI15), EC 2.7.8.-
   2 Phosphatidylglycerol (13-methyltetradecanoyl, iso-C15) ⇌ cardiolipin (13-methyl-tetradecanoyl, iso-C15) + Glycerol  (cytosol)
   Genes: M3Q_RS10920 or M3Q_RS17340

24. isohexadecanoyl-cardiolipin synthase (CLPNSI16), EC 2.7.8.-
   2 Phosphatidylglycerol (14-methylpentadecanoyl, iso-C16) ⇌ cardiolipin (14-methyl-pentadecanoyl, iso-C16) + Glycerol  (cytosol)
   Genes: M3Q_RS17340 or M3Q_RS10920

25. isoheptadecanoyl-cardiolipin synthase (CLPNSI17), EC 2.7.8.-
   2 Phosphatidylglycerol (15-methyl-hexadecanoyl, iso-C17) ⇌ cardiolipin (15-methyl-hexadecanoyl, iso-C17) + Glycerol  (cytosol)
   Genes: M3Q_RS10920 or M3Q_RS17340

26. Glycerol Kinase (GLYK), EC 2.7.1.30
   ATP + Glycerol → ADP + Glycerol 3-phosphate + H+  (cytosol)
   Genes: M3Q_RS15875

27. glycerol-3-phosphate acyltransferase (C12:0) (G3PAT120), EC 2.3.1.15
   Dodecanoyl-ACP (n-C12:0ACP) + Glycerol 3-phosphate → 1-acyl-sn-glycerol 3-phosphate(2-) + acyl carrier protein  (cytosol)
   Genes: M3Q_RS17870

28. 1-tetradecanoyl-sn-glycerol 3-phosphate O-acyltransferase (n-C12:0) (AGPAT120), EC 2.3.1.51
   1-acyl-sn-glycerol 3-phosphate(2-) + Dodecanoyl-ACP (n-C12:0ACP) → acyl carrier protein + 1,2-didodecanoyl-sn-glycerol 3-phosphate  (cytosol)
   Genes: M3Q_RS16350 or M3Q_RS17345

29. CDP-diacylglycerol synthetase (n-C12:0) (DASYN120), EC 2.7.7.41
   CTP + H+ + 1,2-didodecanoyl-sn-glycerol 3-phosphate → CDP-1,2-didodecanoylglycerol + Diphosphate  (cytosol)
   Genes: M3Q_RS12340

30. Phosphatidylglycerol synthase (n-C12:0) (PGSA120), EC 2.7.8.5
   CDP-1,2-didodecanoylglycerol + Glycerol 3-phosphate → CMP + H+ + Phosphatidylglycerophosphate (didodecanoyl, n-C12:0)  (cytosol)
   Genes: M3Q_RS02895

31. phosphatidylglycerol phosphate phosphatase (n-C14:0) (PGPP120), EC 3.1.3.27
   H2O + Phosphatidylglycerophosphate (didodecanoyl, n-C12:0) → Phosphatidylglycerol (didodecanoyl, n-C12:0) + phosphate  (cytosol)
   Genes: M3Q_RS00675

32. Phosphatidylserine syntase (n-C12:0) (PSSA120), EC 2.7.8.8
   CDP-1,2-didodecanoylglycerol + L-serine → CMP + H+ + phosphatidylserine (didodecanoyl, n-C12:0)  (cytosol)
   Genes: M3Q_RS17490

33. Phosphatidylserine decarboxylase (n-C12:0) (PSD120), EC 4.1.1.65
   H+ + phosphatidylserine (didodecanoyl, n-C12:0) → CO2 + phosphatidylethanolamine (didodecanoyl, n-C12:0)  (cytosol)
   Genes: M3Q_RS00615

34. Lysophospholipase L1 (2-acylglycerophosphotidate, n-C12:0) (LPLIPAL1A120), EC 3.1.1.5
   1-acyl-sn-glycerol 3-phosphate(2-) + H2O → laurate + Glycerol 3-phosphate + H+  (cytosol)
   Genes: M3Q_RS14020 or M3Q_RS12580 or M3Q_RS14230 or M3Q_RS12860

35. glycerol-3-phosphate acyltransferase (C14:0) (G3PAT140), EC 2.3.1.15
   Glycerol 3-phosphate + Myristoyl-ACP (n-C14:0ACP) → 1-tetradecanoyl-sn-glycerol 3-phosphate + acyl carrier protein  (cytosol)
   Genes: M3Q_RS17870

36. 1-tetradecanoyl-sn-glycerol 3-phosphate O-acyltransferase (n-C14:0) (AGPAT140), EC 2.3.1.51
   1-tetradecanoyl-sn-glycerol 3-phosphate + Myristoyl-ACP (n-C14:0ACP) → acyl carrier protein + 1,2-ditetradecanoyl-sn-glycerol 3-phosphate  (cytosol)
   Genes: M3Q_RS17345 or M3Q_RS16350

37. Lysophospholipase L1 (2-acylglycerophosphotidate, n-C14:0) (LPLIPAL1A140), EC 3.1.1.5
   1-tetradecanoyl-sn-glycerol 3-phosphate + H2O → Glycerol 3-phosphate + H+ + tetradecanoate (n-C14:0)  (cytosol)
   Genes: M3Q_RS14230 or M3Q_RS12860 or M3Q_RS12580 or M3Q_RS14020

38. glycerol-3-phosphate acyltransferase (C14:1) (G3PAT141), EC 2.3.1.15
   Glycerol 3-phosphate + cis-tetradec-7-enoyl-[acyl-carrier protein] (n-C14:1) → 1-tetradec-7-enoyl-sn-glycerol 3-phosphate + acyl carrier protein  (cytosol)
   Genes: M3Q_RS17870

39. 1-tetradec-7-enoyl-sn-glycerol 3-phosphate O-acyltransferase (n-C14:1) (AGPAT141), EC 2.3.1.51
   1-tetradec-7-enoyl-sn-glycerol 3-phosphate + cis-tetradec-7-enoyl-[acyl-carrier protein] (n-C14:1) → acyl carrier protein + 1,2-ditetradec-7-enoyl-sn-glycerol 3-phosphate  (cytosol)
   Genes: M3Q_RS16350 or M3Q_RS17345

40. CDP-diacylglycerol synthetase (n-C14:1) (DASYN141), EC 2.7.7.41
   CTP + H+ + 1,2-ditetradec-7-enoyl-sn-glycerol 3-phosphate → CDP-1,2-ditetradec-7-enoylglycerol + Diphosphate  (cytosol)
   Genes: M3Q_RS12340

41. Phosphatidylglycerol synthase (n-C14:1) (PGSA141), EC 2.7.8.5
   CDP-1,2-ditetradec-7-enoylglycerol + Glycerol 3-phosphate → CMP + H+ + Phosphatidylglycerophosphate (ditetradec-7-enoyl, n-C14:1)  (cytosol)
   Genes: M3Q_RS02895

42. phosphatidylglycerol phosphate phosphatase (n-C14:1) (PGPP141), EC 3.1.3.27
   H2O + Phosphatidylglycerophosphate (ditetradec-7-enoyl, n-C14:1) → Phosphatidylglycerol (ditetradec-7-enoyl, n-C14:1) + phosphate  (cytosol)
   Genes: M3Q_RS00675

43. Phosphatidylserine syntase (n-C14:1) (PSSA141), EC 2.7.8.8
   CDP-1,2-ditetradec-7-enoylglycerol + L-serine → CMP + H+ + phosphatidylserine (ditetradec-7-enoyl, n-C14:1)  (cytosol)
   Genes: M3Q_RS17490

44. Phosphatidylserine decarboxylase (n-C14:1) (PSD141), EC 4.1.1.65
   H+ + phosphatidylserine (ditetradec-7-enoyl, n-C14:1) → CO2 + phosphatidylethanolamine (ditetradec-7-enoyl, n-C14:1)  (cytosol)
   Genes: M3Q_RS00615

45. Lysophospholipase L1 (2-acylglycerophosphotidate, n-C14:1) (LPLIPAL1A141), EC 3.1.1.5
   1-tetradec-7-enoyl-sn-glycerol 3-phosphate + H2O → Glycerol 3-phosphate + H+ + tetradecenoate (n-C14:1)  (cytosol)
   Genes: M3Q_RS14020 or M3Q_RS12580 or M3Q_RS12860 or M3Q_RS14230

46. glycerol-3-phosphate acyltransferase (C16:0) (G3PAT160), EC 2.3.1.15
   Glycerol 3-phosphate + Palmitoyl-ACP (n-C16:0ACP) → 1-hexadecanoyl-sn-glycerol 3-phosphate + acyl carrier protein  (cytosol)
   Genes: M3Q_RS17870

47. palmitoyl-1-acylglycerol-3-phosphate O-acyltransferase (ACOAAGPAT160), EC 2.3.1.51
   1-hexadecanoyl-sn-glycerol 3-phosphate + Palmitoyl-CoA (n-C16:0CoA) → CoA + 1,2-dihexadecanoyl-sn-glycerol 3-phosphate  (cytosol)
   Genes: M3Q_RS17345 or M3Q_RS16350

48. CDP-diacylglycerol synthetase (n-C16:0) (DASYN160), EC 2.7.7.41
   CTP + H+ + 1,2-dihexadecanoyl-sn-glycerol 3-phosphate → CDP-1,2-dihexadecanoylglycerol + Diphosphate  (cytosol)
   Genes: M3Q_RS12340

49. Phosphatidylglycerol synthase (n-C16:0) (PGSA160), EC 2.7.8.5
   CDP-1,2-dihexadecanoylglycerol + Glycerol 3-phosphate → CMP + H+ + Phosphatidylglycerophosphate (dihexadecanoyl, n-C16:0)  (cytosol)
   Genes: M3Q_RS02895

50. phosphatidylglycerol phosphate phosphatase (n-C16:0) (PGPP160), EC 3.1.3.27
   H2O + Phosphatidylglycerophosphate (dihexadecanoyl, n-C16:0) → Phosphatidylglycerol (dihexadecanoyl, n-C16:0) + phosphate  (cytosol)
   Genes: M3Q_RS00675

51. Phosphatidylserine syntase (n-C16:0) (PSSA160), EC 2.7.8.8
   CDP-1,2-dihexadecanoylglycerol + L-serine → CMP + H+ + phosphatidylserine (dihexadecanoyl, n-C16:0)  (cytosol)
   Genes: M3Q_RS17490

52. Phosphatidylserine decarboxylase (n-C16:0) (PSD160), EC 4.1.1.65
   H+ + phosphatidylserine (dihexadecanoyl, n-C16:0) → CO2 + phosphatidylethanolamine (dihexadecanoyl, n-C16:0)  (cytosol)
   Genes: M3Q_RS00615

53. 1-hexadecanoyl-sn-glycerol 3-phosphate O-acyltransferase (n-C16:0) (AGPAT160), EC 2.3.1.51
   1-hexadecanoyl-sn-glycerol 3-phosphate + Palmitoyl-ACP (n-C16:0ACP) → acyl carrier protein + 1,2-dihexadecanoyl-sn-glycerol 3-phosphate  (cytosol)
   Genes: M3Q_RS16350 or M3Q_RS17345

54. Lysophospholipase L1 (2-acylglycerophosphotidate, n-C16:0) (LPLIPAL1A160), EC 3.1.1.5
   1-hexadecanoyl-sn-glycerol 3-phosphate + H2O → Glycerol 3-phosphate + H+ + Hexadecanoate (n-C16:0)  (cytosol)
   Genes: M3Q_RS14230 or M3Q_RS12860 or M3Q_RS12580 or M3Q_RS14020

55. glycerol-3-phosphate acyltransferase (C16:1) (G3PAT161), EC 2.3.1.15
   Glycerol 3-phosphate + cis-hexadec-9-enoyl-[acyl-carrier protein] (n-C16:1) → 1-hexadec-9-enoyl-sn-glycerol 3-phosphate + acyl carrier protein  (cytosol)
   Genes: M3Q_RS17870

56. 1-hexadec-7-enoyl-sn-glycerol 3-phosphate O-acyltransferase (n-C16:1) (AGPAT161), EC 2.3.1.51
   1-hexadec-9-enoyl-sn-glycerol 3-phosphate + cis-hexadec-9-enoyl-[acyl-carrier protein] (n-C16:1) → acyl carrier protein + 1,2-dihexadec-9-enoyl-sn-glycerol 3-phosphate  (cytosol)
   Genes: M3Q_RS16350 or M3Q_RS17345

57. CDP-diacylglycerol synthetase (n-C16:1) (DASYN161), EC 2.7.7.41
   CTP + H+ + 1,2-dihexadec-9-enoyl-sn-glycerol 3-phosphate → CDP-1,2-dihexadec-9-enoylglycerol + Diphosphate  (cytosol)
   Genes: M3Q_RS12340

58. Phosphatidylglycerol synthase (n-C16:1) (PGSA161), EC 2.7.8.5
   CDP-1,2-dihexadec-9-enoylglycerol + Glycerol 3-phosphate → CMP + H+ + Phosphatidylglycerophosphate (dihexadec-9-enoyl, n-C16:1)  (cytosol)
   Genes: M3Q_RS02895

59. phosphatidylglycerol phosphate phosphatase (n-C16:1) (PGPP161), EC 3.1.3.27
   H2O + Phosphatidylglycerophosphate (dihexadec-9-enoyl, n-C16:1) → Phosphatidylglycerol (dihexadec-9-enoyl, n-C16:1) + phosphate  (cytosol)
   Genes: M3Q_RS00675

60. Phosphatidylserine syntase (n-C16:1) (PSSA161), EC 2.7.8.8
   CDP-1,2-dihexadec-9-enoylglycerol + L-serine → CMP + H+ + phosphatidylserine (dihexadec-9-enoyl, n-C16:1)  (cytosol)
   Genes: M3Q_RS17490

61. Phosphatidylserine decarboxylase (n-C16:1) (PSD161), EC 4.1.1.65
   H+ + phosphatidylserine (dihexadec-9-enoyl, n-C16:1) → CO2 + phosphatidylethanolamine (dihexadec-9enoyl, n-C16:1)  (cytosol)
   Genes: M3Q_RS00615

62. Lysophospholipase L1 (2-acylglycerophosphotidate, n-C16:1) (LPLIPAL1A161), EC 3.1.1.5
   1-hexadec-9-enoyl-sn-glycerol 3-phosphate + H2O → Glycerol 3-phosphate + H+ + Hexadecenoate (n-C16:1)  (cytosol)
   Genes: M3Q_RS12860 or M3Q_RS14230 or M3Q_RS14020 or M3Q_RS12580

63. glycerol-3-phosphate acyltransferase (C18:0) (G3PAT180), EC 2.3.1.15
   Glycerol 3-phosphate + Octadecanoyl-ACP (n-C18:0ACP) → 1-octadecanoyl-sn-glycerol 3-phosphate + acyl carrier protein  (cytosol)
   Genes: M3Q_RS17870

64. stearoyl-1-acylglycerol-3-phosphate O-acyltransferase (ACOAAGPAT180), EC 2.3.1.51
   1-octadecanoyl-sn-glycerol 3-phosphate + Stearoyl-CoA (n-C18:0CoA) → CoA + 1,2-dioctadecanoyl-sn-glycerol 3-phosphate  (cytosol)
   Genes: M3Q_RS16350 or M3Q_RS17345

65. CDP-diacylglycerol synthetase (n-C18:0) (DASYN180), EC 2.7.7.41
   CTP + H+ + 1,2-dioctadecanoyl-sn-glycerol 3-phosphate → CDP-1,2-dioctadecanoylglycerol + Diphosphate  (cytosol)
   Genes: M3Q_RS12340

66. Phosphatidylglycerol synthase (n-C18:0) (PGSA180), EC 2.7.8.5
   CDP-1,2-dioctadecanoylglycerol + Glycerol 3-phosphate → CMP + H+ + Phosphatidylglycerophosphate (dioctadecanoyl, n-C18:0)  (cytosol)
   Genes: M3Q_RS02895

67. phosphatidylglycerol phosphate phosphatase (n-C18:0) (PGPP180), EC 3.1.3.27
   H2O + Phosphatidylglycerophosphate (dioctadecanoyl, n-C18:0) → Phosphatidylglycerol (dioctadecanoyl, n-C18:0) + phosphate  (cytosol)
   Genes: M3Q_RS00675

68. Phosphatidylserine syntase (n-C18:0) (PSSA180), EC 2.7.8.8
   CDP-1,2-dioctadecanoylglycerol + L-serine → CMP + H+ + phosphatidylserine (dioctadecanoyl, n-C18:0)  (cytosol)
   Genes: M3Q_RS17490

69. Phosphatidylserine decarboxylase (n-C18:0) (PSD180), EC 4.1.1.65
   H+ + phosphatidylserine (dioctadecanoyl, n-C18:0) → CO2 + phosphatidylethanolamine (dioctadecanoyl, n-C18:0)  (cytosol)
   Genes: M3Q_RS00615

70. 1-octadecanoyl-sn-glycerol 3-phosphate O-acyltransferase (n-C18:0) (AGPAT180), EC 2.3.1.51
   1-octadecanoyl-sn-glycerol 3-phosphate + Octadecanoyl-ACP (n-C18:0ACP) → acyl carrier protein + 1,2-dioctadecanoyl-sn-glycerol 3-phosphate  (cytosol)
   Genes: M3Q_RS17345 or M3Q_RS16350

71. Lysophospholipase L1 (2-acylglycerophosphotidate, n-C18:0) (LPLIPAL1A180), EC 3.1.1.5
   1-octadecanoyl-sn-glycerol 3-phosphate + H2O → Glycerol 3-phosphate + H+ + octadecanoate (n-C18:0)  (cytosol)
   Genes: M3Q_RS12860 or M3Q_RS14230 or M3Q_RS14020 or M3Q_RS12580

72. glycerol-3-phosphate acyltransferase (C18:1) (G3PAT181), EC 2.3.1.15
   Glycerol 3-phosphate + cis-octadec-11-enoyl-[acyl-carrier protein] (n-C18:1) → 1-octadec-11-enoyl-sn-glycerol 3-phosphate + acyl carrier protein  (cytosol)
   Genes: M3Q_RS17870

73. 1-octadec-7-enoyl-sn-glycerol 3-phosphate O-acyltransferase (n-C18:1) (AGPAT181), EC 2.3.1.51
   1-octadec-11-enoyl-sn-glycerol 3-phosphate + cis-octadec-11-enoyl-[acyl-carrier protein] (n-C18:1) → acyl carrier protein + 1,2-dioctadec-11-enoyl-sn-glycerol 3-phosphate  (cytosol)
   Genes: M3Q_RS16350 or M3Q_RS17345

74. CDP-diacylglycerol synthetase (n-C18:1) (DASYN181), EC 2.7.7.41
   CTP + H+ + 1,2-dioctadec-11-enoyl-sn-glycerol 3-phosphate → CDP-1,2-dioctadec-11-enoylglycerol + Diphosphate  (cytosol)
   Genes: M3Q_RS12340

75. Phosphatidylglycerol synthase (n-C18:1) (PGSA181), EC 2.7.8.5
   CDP-1,2-dioctadec-11-enoylglycerol + Glycerol 3-phosphate → CMP + H+ + Phosphatidylglycerophosphate (dioctadec-11-enoyl, n-C18:1)  (cytosol)
   Genes: M3Q_RS02895

76. phosphatidylglycerol phosphate phosphatase (n-C18:1) (PGPP181), EC 3.1.3.27
   H2O + Phosphatidylglycerophosphate (dioctadec-11-enoyl, n-C18:1) → Phosphatidylglycerol (dioctadec-11-enoyl, n-C18:1) + phosphate  (cytosol)
   Genes: M3Q_RS00675

77. Phosphatidylserine syntase (n-C18:1) (PSSA181), EC 2.7.8.8
   CDP-1,2-dioctadec-11-enoylglycerol + L-serine → CMP + H+ + phosphatidylserine (dioctadec-11-enoyl, n-C18:1)  (cytosol)
   Genes: M3Q_RS17490

78. Phosphatidylserine decarboxylase (n-C18:1) (PSD181), EC 4.1.1.65
   H+ + phosphatidylserine (dioctadec-11-enoyl, n-C18:1) → CO2 + phosphatidylethanolamine (dioctadec-11-enoyl, n-C18:1)  (cytosol)
   Genes: M3Q_RS00615

79. Lysophospholipase L1 (2-acylglycerophosphotidate, n-C18:1) (LPLIPAL1A181), EC 3.1.1.5
   1-octadec-11-enoyl-sn-glycerol 3-phosphate + H2O → Glycerol 3-phosphate + H+ + octadecenoate (n-C18:1)  (cytosol)
   Genes: M3Q_RS14230 or M3Q_RS12860 or M3Q_RS12580 or M3Q_RS14020

80. anteisopentadecanoyl-glycerol-3-phosphate O-acyltransferase (G3PATAI15), EC 2.3.1.15
   fa4coa,Anteiso-C15:0 CoA Anteisopentadecanoyl-CoA + Glycerol 3-phosphate + H+ → 1-anteisopentadecanoyl-sn-glycerol 3-phosphate (12-methyl-tetradecanoyl, anteiso-C15) + CoA  (cytosol)
   Genes: M3Q_RS17870

81. anteisopentadecanoyl-1-acylglycerol-3-phosphate O-acyltransferase (ACOAAGPATAI15), EC 2.3.1.51
   1-anteisopentadecanoyl-sn-glycerol 3-phosphate (12-methyl-tetradecanoyl, anteiso-C15) + fa4coa,Anteiso-C15:0 CoA Anteisopentadecanoyl-CoA → CoA + H+ + 1,2-dianteisopentadecanoyl-sn-glycerol 3-phosphate (12-methyl-tetradecanoyl, anteiso-C15)  (cytosol)
   Genes: M3Q_RS17345 or M3Q_RS16350

82. anteisopentadecanoyl-phosphatidate cytidylyltransferase (DASYNAI15), EC 2.7.7.41
   CTP + H+ + 1,2-dianteisopentadecanoyl-sn-glycerol 3-phosphate (12-methyl-tetradecanoyl, anteiso-C15) → CDP-1,2-dianteisopentadecanoylglycerol (12-methyl-tetradecanoyl, anteiso-C15) + Diphosphate  (cytosol)
   Genes: M3Q_RS12340

83. anteisopentadecanoyl-CDPdiacylglycerolsn-glycerol-3-phosphate 3-phosphatidyltransferase (PGSAAI15), EC 2.7.8.5
   CDP-1,2-dianteisopentadecanoylglycerol (12-methyl-tetradecanoyl, anteiso-C15) + Glycerol 3-phosphate → CMP + H+ + Phosphatidylglycerophosphate (12-methyl-tetradecanoyl, anteiso-C15)  (cytosol)
   Genes: M3Q_RS02895

84. anteisopentadecanoyl-Phosphatidylglycerophosphate phosphohydrolase (PGPPAI15), EC 3.1.3.27
   H2O + Phosphatidylglycerophosphate (12-methyl-tetradecanoyl, anteiso-C15) → Phosphatidylglycerol (12-methyl-tetradecanoyl, anteiso-C15) + phosphate  (cytosol)
   Genes: M3Q_RS00675

85. anteisopentadecanoyl-CDPdiacylglycerol-serine O-phosphatidyltransferase (PSSAAI15), EC 2.7.8.8
   CDP-1,2-dianteisopentadecanoylglycerol (12-methyl-tetradecanoyl, anteiso-C15) + L-serine → CMP + H+ + Phosphatidylserine (12-methyl-tetradecanoyl, anteiso-C15)  (cytosol)
   Genes: M3Q_RS17490

86. anteisopentadecanoyl-phosphatidylserine decarboxylase (PSDAI15), EC 4.1.1.65
   H+ + Phosphatidylserine (12-methyl-tetradecanoyl, anteiso-C15) → CO2 + Phosphatidylethanolamine (12-methyl-tetradecanoyl, anteiso-C15)  (cytosol)
   Genes: M3Q_RS00615

87. anteisoheptadecanoyl-glycerol-3-phosphate O-acyltransferase (G3PATAI17), EC 2.3.1.15
   fa12coa,Anteiso-C17:0 CoA Anteisoheptadecanoyl-CoA + Glycerol 3-phosphate → 1-anteisoheptadecanoyl-sn-glycerol 3-phosphate (14-methyl-hexadecanoyl, anteiso-C17) + CoA  (cytosol)
   Genes: M3Q_RS17870

88. anteisoheptadecanoyl-1-acylglycerol-3-phosphate O-acyltransferase (ACOAAGPATAI17), EC 2.3.1.51
   1-anteisoheptadecanoyl-sn-glycerol 3-phosphate (14-methyl-hexadecanoyl, anteiso-C17) + fa12coa,Anteiso-C17:0 CoA Anteisoheptadecanoyl-CoA → CoA + 1,2-dianteisoheptadecanoyl-sn-glycerol 3-phosphate (14-methyl-hexadecanoyl, anteiso-C17)  (cytosol)
   Genes: M3Q_RS16350 or M3Q_RS17345

89. anteisoheptadecanoyl-phosphatidate cytidylyltransferase (DASYNAI17), EC 2.7.7.41
   CTP + H+ + 1,2-dianteisoheptadecanoyl-sn-glycerol 3-phosphate (14-methyl-hexadecanoyl, anteiso-C17) → CDP-1,2-dianteisoheptadecanoylglycerol (14-methyl-hexadecanoyl, anteiso-C17) + Diphosphate  (cytosol)
   Genes: M3Q_RS12340

90. anteisoheptadecanoyl-CDPdiacylglycerolsn-glycerol-3-phosphate 3-phosphatidyltransferase (PGSAAI17), EC 2.7.8.5
   CDP-1,2-dianteisoheptadecanoylglycerol (14-methyl-hexadecanoyl, anteiso-C17) + Glycerol 3-phosphate → CMP + H+ + Phosphatidylglycerophosphate (14-methyl-hexadecanoyl, anteiso-C17)  (cytosol)
   Genes: M3Q_RS02895

91. anteisoheptadecanoyl-Phosphatidylglycerophosphate phosphohydrolase (PGPPAI17), EC 3.1.3.27
   H2O + Phosphatidylglycerophosphate (14-methyl-hexadecanoyl, anteiso-C17) → Phosphatidylglycerol (14-methyl-hexadecanoyl, anteiso-C17) + phosphate  (cytosol)
   Genes: M3Q_RS00675

92. anteisoheptadecanoyl-CDPdiacylglycerol-serine O-phosphatidyltransferase (PSSAAI17), EC 2.7.8.8
   CDP-1,2-dianteisoheptadecanoylglycerol (14-methyl-hexadecanoyl, anteiso-C17) + L-serine → CMP + H+ + Phosphatidylserine (14-methyl-hexadecanoyl, anteiso-C17)  (cytosol)
   Genes: M3Q_RS17490

93. anteisoheptadecanoyl-phosphatidylserine decarboxylase (PSDAI17), EC 4.1.1.65
   H+ + Phosphatidylserine (14-methyl-hexadecanoyl, anteiso-C17) → CO2 + Phosphatidylethanolamine (14-methyl-hexadecanoyl, anteiso-C17)  (cytosol)
   Genes: M3Q_RS00615

94. isotetradecanoyl-glycerol-3-phosphate O-acyltransferase (G3PATI14), EC 2.3.1.15
   Glycerol 3-phosphate + H+ + fa1coa,Iso-C14:0 CoA Isotetradecanoyl-CoA → 1-isotetradecanoyl-sn-glycerol 3-phosphate (12-methyl-tridecanoyl, iso-C14) + CoA  (cytosol)
   Genes: M3Q_RS17870

95. isotetradecanoyl-1-acylglycerol-3-phosphate O-acyltransferase (ACOAAGPATI14), EC 2.3.1.51
   1-isotetradecanoyl-sn-glycerol 3-phosphate (12-methyl-tridecanoyl, iso-C14) + fa1coa,Iso-C14:0 CoA Isotetradecanoyl-CoA → CoA + H+ + 1,2-diisotetradecanoyl-sn-glycerol 3-phosphate (12-methyl-tridecanoyl, iso-C14)  (cytosol)
   Genes: M3Q_RS17345 or M3Q_RS16350